Faecimonas_gallistercoris_corn_gapFilled_adapted (ParkinsonLab/Chicken_microbiome): glycogen biosynthesis I (from ADP-D-Glucose)
Organism: an organism or community that the file does not name
5 reactions and 1 gene.

reaction | equation | compartment | EC | gene rule | PMID
alpha-D-Glucose 1-phosphate 1,6-phosphomutase | Glucose-1-phosphate <-> D-glucose-6-phosphate | cytosol | 5.4.2.2, 2.7.5.1 | k141_339_4904_6241 | -
D-Ribose 1,5-phosphomutase | Ribose 1-phosphate <-> ribose-5-phosphate | cytosol | 5.4.2.2, 2.7.5.1 | k141_339_4904_6241 | -
alpha-D-Hexose 1-phosphate 1,6-phosphomutase | alpha-D-Hexose 1-phosphate <-> alpha-D-Hexose 6-phosphate | cytosol | 5.4.2.2, 2.7.5.1 | k141_339_4904_6241 | -
alpha-D-glucose 1,6-phosphomutase | Glucose-1-phosphate <-> beta-D-Glucose 6-phosphate | cytosol | 5.4.2.2, 2.7.5.1 | k141_339_4904_6241 | -
D-Ribose 1,5-phosphomutase | Ribose 1-phosphate <-> alpha-D-Ribose 5-phosphate | cytosol | 5.4.2.2, 2.7.5.1 | k141_339_4904_6241 | -